Arginine and proline metabolism in an organism or community that the file does not name
Subsystem of AA5 (Toepfer-Lab/C7-maize-syncom), a genome-scale metabolic model of an organism or community that the file does not name. It holds 31 reactions and 31 genes.
The model file names no subsystems; reactions are grouped by the subsystem or pathway that their identifiers have in BiGG, VMH, KEGG or MetaCyc, so a group may be only a fragment of its pathway.

reaction | equation | compartment | EC | gene rule | PMID
ABUTD: Aminobutyraldehyde dehydrogenase | 4-Aminobutanal + H2O + Nicotinamide adenine dinucleotide -> 4-Aminobutanoate + 2 H+ + Nicotinamide adenine dinucleotide - reduced | cytosol | 1.2.1.-, 1.2.1.19, 1.2.1.3 | WP_079241364.1 or WP_079241879.1 or WP_079242775.1 | -
ACODA: Acetylornithine deacetylase | N2-Acetyl-L-ornithine + H2O -> Acetate + Ornithine | cytosol | 3.5.1.14, 3.5.1.16 | WP_079241223.1 or WP_079242007.1 | -
OCBT: Ornithine carbamoyltransferase | Carbamoyl phosphate + Ornithine <-> L-Citrulline + H+ + Phosphate | cytosol | 2.1.3.3 | WP_079241222.1 | -
ARGSS: Argininosuccinate synthase | L-Aspartate + ATP + L-Citrulline -> AMP + N(omega)-(L-Arginino)succinate + H+ + Diphosphate | cytosol | 6.3.4.5 | WP_079241219.1 | -
ARGSL: Argininosuccinate lyase | N(omega)-(L-Arginino)succinate <-> L-Arginine + Fumarate | cytosol | 4.3.2.1 | WP_079241224.1 | -
ARGDC: Arginine decarboxylase | L-Arginine + H+ -> Agmatine + CO2 | cytosol | 4.1.1.19 | WP_079242887.1 | -
AGMT: Agmatinase | Agmatine + H2O -> Putrescine + Urea | cytosol | 3.5.3.11 | WP_079242885.1 | -
PTRCAT1: Putrescine acetyltransferase | Acetyl-CoA + Putrescine -> N Acetylputrescine + Coenzyme A + H+ | cytosol | 2.3.1.57 | WP_079242718.1 | -
APRTO2: N acetylputrescine oxygen oxireductase  deaminating | N Acetylputrescine + H2O + O2 -> Hydrogen peroxide + N4 Acetylaminobutanal + Ammonium | cytosol | 1.4.3.4 | - | -
NABTNO: N4 AcetylaminobutanalNAD oxidoreductase | H2O + N4 Acetylaminobutanal + Nicotinamide adenine dinucleotide -> 4 Acetamidobutanoate + 2 H+ + Nicotinamide adenine dinucleotide - reduced | cytosol | 1.2.1.3 | WP_079241550.1 or WP_079241879.1 or WP_079242775.1 | -
SPMS: Spermidine synthase | S-Adenosylmethioninamine + Putrescine -> 5-Methylthioadenosine + H+ + Spermidine | cytosol | 2.5.1.16 | WP_079240260.1 | -
MTAN: Methylthioadenosine nucleosidase | 5-Methylthioadenosine + H2O -> 5-Methylthio-D-ribose + Adenine | cytosol | 3.2.2.16, 3.2.2.9 | WP_079241672.1 | -
MTRK: 5-methylthioribose kinase | 5-Methylthio-D-ribose + ATP -> 5-Methylthio-5-deoxy-D-ribose 1-phosphate + ADP + H+ | cytosol | 2.7.1.100 | - | -
MTRI: 5-methylthioribose-1-phosphate isomerase | 5-Methylthio-5-deoxy-D-ribose 1-phosphate <-> 5-Methylthio-5-deoxy-D-ribulose 1-phosphate | cytosol | 5.3.1.23 | - | -
ORNTA: Ornithine transaminase | 2-Oxoglutarate + Ornithine <-> L-Glutamate 5-semialdehyde + L-Glutamate | cytosol | 2.6.1.13 | WP_079243352.1 or WP_079243979.1 | -
G5SADs: L-glutamate 5-semialdehyde dehydratase (spontaneous) | L-Glutamate 5-semialdehyde -> 1-Pyrroline-5-carboxylate + H2O + H+ | cytosol | - | none (spontaneous) | -
P5CD: 1-pyrroline-5-carboxylate dehydrogenase | 1-Pyrroline-5-carboxylate + 2 H2O + Nicotinamide adenine dinucleotide -> L-Glutamate + H+ + Nicotinamide adenine dinucleotide - reduced | cytosol | 1.2.1.88, 1.5.1.12 | WP_079242532.1 | -
ACOTA: Acetylornithine transaminase | N2-Acetyl-L-ornithine + 2-Oxoglutarate <-> N-Acetyl-L-glutamate 5-semialdehyde + L-Glutamate | cytosol | 2.6.1.11 | WP_079241221.1 or WP_079243979.1 | -
AGPR: N-acetyl-g-glutamyl-phosphate reductase | N-Acetyl-L-glutamate 5-semialdehyde + Nicotinamide adenine dinucleotide phosphate + Phosphate <-> N-Acetyl-L-glutamyl 5-phosphate + H+ + Nicotinamide adenine dinucleotide phosphate - reduced | cytosol | 1.2.1.38 | WP_079241220.1 | -
ACGS: N-acetylglutamate synthase | Acetyl-CoA + L-Glutamate -> N-Acetyl-L-glutamate + Coenzyme A + H+ | cytosol | 2.3.1.1 | WP_079221034.1 | -
ACGK: Acetylglutamate kinase | N-Acetyl-L-glutamate + ATP -> N-Acetyl-L-glutamyl 5-phosphate + ADP | cytosol | 2.7.2.8 | WP_079243890.1 | -
P5CR: Pyrroline-5-carboxylate reductase | 1-Pyrroline-5-carboxylate + 2 H+ + Nicotinamide adenine dinucleotide phosphate - reduced -> Nicotinamide adenine dinucleotide phosphate + L-Proline | cytosol | 1.5.1.2 | WP_079243072.1 | -
PROR | L-Proline <-> D-Proline | cytosol | - | WP_079241727.1 | -
ADMDC: Adenosylmethionine decarboxylase | S-Adenosyl-L-methionine + H+ -> S-Adenosylmethioninamine + CO2 | cytosol | 4.1.1.50 | WP_079240258.1 | -
AMPTASEPG: Aminopeptidase (pro-gly) | H2O + L-Prolinylglycine -> Glycine + L-Proline | cytosol | - | WP_079240627.1 or WP_079241890.1 | -
CBPS: Carbamoyl-phosphate synthase (glutamine-hydrolysing) | 2 ATP + L-Glutamine + H2O + Bicarbonate -> 2 ADP + Carbamoyl phosphate + L-Glutamate + 2 H+ + Phosphate | cytosol | 6.3.5.5 | WP_079241227.1 or (WP_079241226.1 and WP_079241227.1) | -
HPROx: Trans-4-Hydroxy-L-proline:NAD+ 5-oxidoreductase Arginine and proline metabolism EC:1.5.1.2 | Trans 4 Hydroxy L proline + Nicotinamide adenine dinucleotide <-> L 1 Pyrroline 3 hydroxy 5 carboxylate + 2 H+ + Nicotinamide adenine dinucleotide - reduced | cytosol | 1.5.1.12, 1.5.1.2 | - | -
PHCD: L-1-pyrroline-3-hydroxy-5-carboxylate dehydrogenase | L 1 Pyrroline 3 hydroxy 5 carboxylate + 2 H2O + Nicotinamide adenine dinucleotide -> L erythro 4 Hydroxyglutamate + H+ + Nicotinamide adenine dinucleotide - reduced | cytosol | 1.2.1.88, 1.5.1.12 | - | -
EHGLAT: L erythro 4 Hydroxyglutamate2 oxoglutarate aminotransferase | 2-Oxoglutarate + L erythro 4 Hydroxyglutamate -> 4 Hydroxy 2 oxoglutarate + L-Glutamate | cytosol | 2.6.1.23 | WP_079241406.1 | -
SSALx: Succinate-semialdehyde dehydrogenase (NAD) | H2O + Nicotinamide adenine dinucleotide + Succinic semialdehyde -> 2 H+ + Nicotinamide adenine dinucleotide - reduced + Succinate | cytosol | 1.2.1.16, 1.2.1.24 | WP_079241658.1 or WP_079243292.1 | -
SSALy: Succinate-semialdehyde dehydrogenase (NADP) | H2O + Nicotinamide adenine dinucleotide phosphate + Succinic semialdehyde -> 2 H+ + Nicotinamide adenine dinucleotide phosphate - reduced + Succinate | cytosol | 1.2.1.16, 1.2.1.79 | WP_079241364.1 or WP_079243292.1 | -